# Carbon metabolism - Bacteroides nordii
KEGG pathway bno01200
Organism: Bacteroides nordii (Prokaryotes > Bacteria > Bacteroidota > Bacteroides)
Projected from a reference pathway through KEGG orthologs, so not all of it need apply to this organism.
Class: Pathway map

Carbon metabolism is the most basic aspect of life. This map presents an overall view of central carbon metabolism, where the number of carbons is shown for each compound denoted by a circle, excluding a cofactor (CoA, CoM, THF, or THMPT) that is replaced by an asterisk. The map contains carbon utilization pathways of glycolysis (map00010), pentose phosphate pathway (map00030), and citrate cycle (map00020), and six known carbon fixation pathways (map00710 and map00720) as well as some pathways of methane metabolism (map00680). The six carbon fixation pathways are: (1) reductive pentose phosphate cycle (Calvin cycle) in plants and cyanobacteria that perform oxygenic photosynthesis, (2) reductive citrate cycle in photosynthetic green sulfur bacteria and some chemolithoautotrophs, (3) 3-hydroxypropionate bi-cycle in photosynthetic green nonsulfur bacteria, two variants of 4-hydroxybutyrate pathways in Crenarchaeota called (4) hydroxypropionate-hydroxybutyrate cycle and (5) dicarboxylate-hydroxybutyrate cycle, and (6) reductive acetyl-CoA pathway in methanogenic bacteria.

## Pentose phosphate pathway (Pentose phosphate cycle) (module M00004, complete in this genome)
(1) beta-D-Glucose 6-phosphate => D-Glucono-1,5-lactone 6-phosphate. beta-D-Glucose 6-phosphate + NADP+ <=> D-Glucono-1,5-lactone 6-phosphate + NADPH + H+ (R02736, EC 1.1.1.363, 1.1.1.49). Catalysed by glucose-6-phosphate 1-dehydrogenase: zwf (K8P02_09600). Alternatively: beta-D-Glucose 6-phosphate + NAD+ <=> D-Glucono-1,5-lactone 6-phosphate + NADH + H+ (R10907, EC 1.1.1.363). Catalysed by glucose-6-phosphate 1-dehydrogenase: zwf.
(2) D-Glucono-1,5-lactone 6-phosphate => 6-Phospho-D-gluconate. D-Glucono-1,5-lactone 6-phosphate + H2O <=> 6-Phospho-D-gluconate (R02035, EC 3.1.1.31). Catalysed by 6-phosphogluconolactonase: pgl (K8P02_09595); 6-phosphogluconolactonase: K8P02_02320.
(3) 6-Phospho-D-gluconate => D-Ribulose 5-phosphate. 6-Phospho-D-gluconate + NADP+ <=> D-Ribulose 5-phosphate + CO2 + NADPH + H+ (R01528, EC 1.1.1.44). Catalysed by 6-phosphogluconate dehydrogenase: gnd (K8P02_09605). Alternatively: 6-Phospho-D-gluconate + NAD+ <=> D-Ribulose 5-phosphate + CO2 + NADH + H+ (R10221, EC 1.1.1.343). Catalysed by 6-phosphogluconate dehydrogenase: gnd.
(4) D-Ribulose 5-phosphate <=> D-Xylulose 5-phosphate (R01529, EC 5.1.3.1). Catalysed by ribulose-phosphate 3-epimerase: rpe (K8P02_13920).
(5) From the product of step 3: D-Ribulose 5-phosphate <=> D-Ribose 5-phosphate. D-Ribose 5-phosphate <=> D-Ribulose 5-phosphate (R01056, EC 5.3.1.6). Catalysed by ribose 5-phosphate isomerase A: rpiA (K8P02_13205); ribose 5-phosphate isomerase B: rpiB (K8P02_04765).
(6) D-Ribose 5-phosphate + D-Xylulose 5-phosphate <=> Sedoheptulose 7-phosphate + D-Glyceraldehyde 3-phosphate. Sedoheptulose 7-phosphate + D-Glyceraldehyde 3-phosphate <=> D-Ribose 5-phosphate + D-Xylulose 5-phosphate (R01641, EC 2.2.1.1). Catalysed by transketolase: K8P02_04770.
(7) Sedoheptulose 7-phosphate + D-Glyceraldehyde 3-phosphate <=> D-Erythrose 4-phosphate + D-Fructose 6-phosphate (R08575, EC 2.2.1.2). Catalysed by transaldolase: fsa (K8P02_11880).
(8) D-Erythrose 4-phosphate + D-Xylulose 5-phosphate <=> D-Fructose 6-phosphate + D-Glyceraldehyde 3-phosphate. D-Fructose 6-phosphate + D-Glyceraldehyde 3-phosphate <=> D-Erythrose 4-phosphate + D-Xylulose 5-phosphate (R01067, EC 2.2.1.1). Catalysed by transketolase: K8P02_04770.
(9) D-Fructose 6-phosphate <=> alpha-D-Glucose 6-phosphate. alpha-D-Glucose 6-phosphate <=> D-Fructose 6-phosphate (R13199, EC 5.3.1.9). Catalysed by glucose-6-phosphate isomerase: K8P02_13565; glucose-6-phosphate isomerase, archaeal: K8P02_10760, K8P02_10775.
(10) alpha-D-Glucose 6-phosphate <=> beta-D-Glucose 6-phosphate (R02739, EC 5.3.1.9). Catalysed by glucose-6-phosphate isomerase: K8P02_13565; glucose-6-phosphate isomerase, archaeal: K8P02_10760, K8P02_10775.

## Glycolysis (Embden-Meyerhof pathway), glucose => pyruvate (module M00001, complete in this genome)
(1) alpha-D-Glucose => alpha-D-Glucose 6-phosphate. ATP + alpha-D-Glucose <=> ADP + alpha-D-Glucose 6-phosphate (R01786, EC 2.7.1.2). Catalysed by glucokinase: K8P02_03500, K8P02_10770, K8P02_17855, K8P02_21260.
(2) alpha-D-Glucose 6-phosphate <=> D-Fructose 6-phosphate. Reaction R13199 (K8P02_13565, K8P02_10760, K8P02_10775), as in step 9 of module M00004.
(3) D-Fructose 6-phosphate => D-Fructose 1,6-bisphosphate. ATP + D-Fructose 6-phosphate <=> ADP + D-Fructose 1,6-bisphosphate (R00756, EC 2.7.1.11). Catalysed by 6-phosphofructokinase 1: pfkA (K8P02_01395); ATP-dependent phosphofructokinase / diphosphate-dependent phosphofructokinase: K8P02_19265.
(4) D-Fructose 1,6-bisphosphate <=> Glycerone phosphate + D-Glyceraldehyde 3-phosphate (R01068, EC 4.1.2.13). Catalysed by fructose-bisphosphate aldolase, class II: K8P02_12335; fructose-bisphosphate aldolase, class I: K8P02_11905.
(5) Glycerone phosphate <=> D-Glyceraldehyde 3-phosphate. D-Glyceraldehyde 3-phosphate <=> Glycerone phosphate (R01015, EC 5.3.1.1). Catalysed by triosephosphate isomerase (TIM): tpiA (K8P02_14010).
(6) D-Glyceraldehyde 3-phosphate <=> 3-Phospho-D-glyceroyl phosphate. D-Glyceraldehyde 3-phosphate + Orthophosphate + NAD+ <=> 3-Phospho-D-glyceroyl phosphate + NADH + H+ (R01061, EC 1.2.1.12). Catalysed by glyceraldehyde 3-phosphate dehydrogenase (phosphorylating): gap (K8P02_01580).
(7) 3-Phospho-D-glyceroyl phosphate <=> 3-Phospho-D-glycerate. ATP + 3-Phospho-D-glycerate <=> ADP + 3-Phospho-D-glyceroyl phosphate (R01512, EC 2.7.2.3). Catalysed by phosphoglycerate kinase: K8P02_12230.
(8) 3-Phospho-D-glycerate <=> 2-Phospho-D-glycerate. 2-Phospho-D-glycerate <=> 3-Phospho-D-glycerate (R01518, EC 5.4.2.11, 5.4.2.12). Catalysed by 2,3-bisphosphoglycerate-dependent phosphoglycerate mutase: gpmA (K8P02_11910); 2,3-bisphosphoglycerate-independent phosphoglycerate mutase: gpmI (K8P02_19655); 2,3-bisphosphoglycerate-independent phosphoglycerate mutase: K8P02_21565.
(9) 2-Phospho-D-glycerate <=> Phosphoenolpyruvate. 2-Phospho-D-glycerate <=> Phosphoenolpyruvate + H2O (R00658, EC 4.2.1.11). Catalysed by enolase 1/2/3: eno (K8P02_03165).
(10) Phosphoenolpyruvate => Pyruvate. ATP + Pyruvate <=> ADP + Phosphoenolpyruvate (R00200, EC 2.7.1.40). Catalysed by pyruvate kinase: pyk (K8P02_17320).

## Glycine cleavage system (module M00621, complete in this genome)
(1) Glycine + Lipoylprotein <=> [Protein]-S8-aminomethyldihydrolipoyllysine + CO2 (R03425, EC 1.4.4.2). Catalysed by glycine cleavage system P protein (glycine dehydrogenase): gcvP (K8P02_08540).
(2) [Protein]-S8-aminomethyldihydrolipoyllysine + Tetrahydrofolate <=> Dihydrolipoylprotein + 5,10-Methylenetetrahydrofolate + Ammonia (R04125, EC 2.1.2.10). Catalysed by glycine cleavage system T protein (aminomethyltransferase): gcvT (K8P02_03205).
(3) Dihydrolipoylprotein => Lipoylprotein. Dihydrolipoylprotein + NAD+ <=> Lipoylprotein + NADH + H+ (R03815, EC 1.8.1.4). Catalysed by dihydrolipoyl dehydrogenase: lpdA (K8P02_04670), lpdA (K8P02_18235).
(4) From the substrate of step 2: Glycine + Tetrahydrofolate => Ammonia + 5,10-Methylenetetrahydrofolate. Glycine + Tetrahydrofolate + NAD+ <=> 5,10-Methylenetetrahydrofolate + Ammonia + CO2 + NADH + H+ (R01221, EC 1.4.1.27). Catalysed by glycine cleavage system P protein (glycine dehydrogenase): gcvP; dihydrolipoyl dehydrogenase: lpdA; glycine cleavage system T protein (aminomethyltransferase): gcvT; glycine cleavage system H protein: gcvH (K8P02_16795).

## Serine biosynthesis, glycerate-3P => serine (module M00020, complete in this genome)
(1) 3-Phospho-D-glycerate => 3-Phosphonooxypyruvate. 3-Phospho-D-glycerate + NAD+ <=> 3-Phosphonooxypyruvate + NADH + H+ (R01513, EC 1.1.1.95). Catalysed by D-3-phosphoglycerate dehydrogenase / 2-oxoglutarate reductase: K8P02_08575.
(2) 3-Phosphonooxypyruvate => O-Phospho-L-serine. O-Phospho-L-serine + 2-Oxoglutarate <=> 3-Phosphonooxypyruvate + L-Glutamate (R04173, EC 2.6.1.52). Catalysed by phosphoserine aminotransferase: serC (K8P02_08580).
(3) O-Phospho-L-serine => L-Serine. O-Phospho-L-serine + H2O <=> L-Serine + Orthophosphate (R00582, EC 3.1.3.3). Catalysed by phosphoserine phosphatase: serB (K8P02_07605).

## Citrate cycle, first carbon oxidation, oxaloacetate => 2-oxoglutarate (module M00010, complete in this genome)
(1) Oxaloacetate + Acetyl-CoA <=> Citrate. Citrate + CoA <=> Acetyl-CoA + H2O + Oxaloacetate (R00351, EC 2.3.3.5). Catalysed by 2-methylcitrate synthase: K8P02_01390.
(2) Citrate => Isocitrate. Citrate <=> cis-Aconitate + H2O (R01325, EC 4.2.1.3). Catalysed by aconitate hydratase A / 2-methylisocitrate dehydratase: K8P02_01380. Then: Isocitrate <=> cis-Aconitate + H2O (R01900, EC 4.2.1.3). Catalysed by aconitate hydratase A / 2-methylisocitrate dehydratase: K8P02_01380. Alternatively: Citrate <=> Isocitrate (R01324, EC 4.2.1.3). Catalysed by aconitate hydratase A / 2-methylisocitrate dehydratase: K8P02_01380.
(3) Isocitrate => 2-Oxoglutarate. Isocitrate + NADP+ <=> Oxalosuccinate + NADPH + H+ (R01899, EC 1.1.1.42). Catalysed by isocitrate dehydrogenase: icd (K8P02_01385). Then: Oxalosuccinate <=> 2-Oxoglutarate + CO2 (R00268, EC 1.1.1.42). Catalysed by isocitrate dehydrogenase: icd. Alternatively: Isocitrate + NADP+ <=> 2-Oxoglutarate + CO2 + NADPH + H+ (R00267, EC 1.1.1.42). Catalysed by isocitrate dehydrogenase: icd.

## Pyruvate oxidation, pyruvate => acetyl-CoA (module M00307, complete in this genome)
(1) Pyruvate + Thiamin diphosphate => 2-(alpha-Hydroxyethyl)thiamine diphosphate. Reaction R00014. No gene is listed for this step.
(2) 2-(alpha-Hydroxyethyl)thiamine diphosphate + Enzyme N6-(lipoyl)lysine => [Dihydrolipoyllysine-residue acetyltransferase] S-acetyldihydrolipoyllysine + Thiamin diphosphate. Reaction R03270. No gene is listed for this step.
(3) [Dihydrolipoyllysine-residue acetyltransferase] S-acetyldihydrolipoyllysine => Acetyl-CoA + Enzyme N6-(dihydrolipoyl)lysine. Reaction R02569. No gene is listed for this step.
- Alternative to steps 1-3: Pyruvate => Acetyl-CoA. Pyruvate + CoA + NAD+ <=> Acetyl-CoA + CO2 + NADH + H+ (R00209, EC 1.2.1.104). Catalysed by dihydrolipoyl dehydrogenase: lpdA. Alternatively: 2 Reduced ferredoxin + Acetyl-CoA + CO2 + 2 H+ <=> 2 Oxidized ferredoxin + Pyruvate + CoA (R01196, EC 1.2.7.1, 1.2.7.11). Catalysed by 2-oxoglutarate/2-oxoacid ferredoxin oxidoreductase subunit alpha: K8P02_04745, K8P02_16975; 2-oxoglutarate/2-oxoacid ferredoxin oxidoreductase subunit beta: K8P02_04740, K8P02_16980; pyruvate-ferredoxin/flavodoxin oxidoreductase: nifJ (K8P02_12565). Alternatively: Pyruvate + CoA + Oxidized flavodoxin <=> Acetyl-CoA + CO2 + Reduced flavodoxin (R10866, EC 1.2.8.1). Catalysed by pyruvate-ferredoxin/flavodoxin oxidoreductase: nifJ.
(4) Enzyme N6-(dihydrolipoyl)lysine => Enzyme N6-(lipoyl)lysine. Enzyme N6-(dihydrolipoyl)lysine + NAD+ <=> Enzyme N6-(lipoyl)lysine + NADH + H+ (R07618, EC 1.8.1.4). Catalysed by dihydrolipoyl dehydrogenase: lpdA.

## Cysteine biosynthesis, serine => cysteine (module M00021, complete in this genome)
(1) L-Serine => O-Acetyl-L-serine. L-Serine + Acetyl-CoA <=> O-Acetyl-L-serine + CoA (R00586, EC 2.3.1.30). Catalysed by serine O-acetyltransferase: K8P02_18775.
(2) O-Acetyl-L-serine + Hydrogen sulfide => L-Cysteine. O-Acetyl-L-serine + Hydrogen sulfide <=> L-Cysteine + Acetate (R00897, EC 2.5.1.47). Catalysed by cysteine synthase: cysK (K8P02_12970), cysK (K8P02_17945).

## Phosphate acetyltransferase-acetate kinase pathway, acetyl-CoA => acetate (module M00579, complete in this genome)
(1) Acetyl-CoA <=> Acetyl phosphate. Acetyl-CoA + Orthophosphate <=> CoA + Acetyl phosphate (R00230, EC 2.3.1.8). Catalysed by phosphate acetyltransferase: pta (K8P02_20535).
(2) Acetyl phosphate <=> Acetate. ATP + Acetate <=> ADP + Acetyl phosphate (R00315, EC 2.7.2.1). Catalysed by acetate kinase: K8P02_20540.

## CAM (Crassulacean acid metabolism), light (module M00169, complete in this genome)
(1) (S)-Malate <=> Pyruvate + CO2. (S)-Malate + NADP+ <=> Pyruvate + CO2 + NADPH + H+ (R00216, EC 1.1.1.40). Catalysed by malate dehydrogenase (oxaloacetate-decarboxylating)(NADP+): K8P02_13125.
(2) Pyruvate => Phosphoenolpyruvate. ATP + Pyruvate + Orthophosphate <=> AMP + Phosphoenolpyruvate + Diphosphate (R00206, EC 2.7.9.1). Catalysed by pyruvate, orthophosphate dikinase: ppdK (K8P02_06475).

## Reductive citrate cycle (Arnon-Buchanan cycle) (module M00173, partly present)
(1) Acetyl-CoA <=> Pyruvate. Reaction R01196 (K8P02_04745, K8P02_16975, K8P02_04740, K8P02_16980, nifJ), as in the alternative to steps 1-3 of module M00307. Alternatively: Reaction R10866 (nifJ), as in the alternative to steps 1-3 of module M00307.
(2) Pyruvate => Phosphoenolpyruvate. Reaction R00206 (ppdK), as in step 2 of module M00169.
(3) Phosphoenolpyruvate => Oxaloacetate. Reaction R00345. No gene is listed for this step.
- Alternative to steps 2-3: Pyruvate => Oxaloacetate. ATP + Pyruvate + HCO3- <=> ADP + Orthophosphate + Oxaloacetate (R00344, EC 6.4.1.1). Catalysed by pyruvate carboxylase subunit B: K8P02_09025, K8P02_12450.
(4) Oxaloacetate <=> (S)-Malate. (S)-Malate + NAD+ <=> Oxaloacetate + NADH + H+ (R00342, EC 1.1.1.37). Catalysed by malate dehydrogenase: mdh (K8P02_14545), K8P02_21165.
(5) (S)-Malate <=> Fumarate. (S)-Malate <=> Fumarate + H2O (R01082, EC 4.2.1.2). Catalysed by fumarate hydratase, class I: K8P02_00095.
(6) Fumarate <=> Succinate. Quinone + Succinate <=> Hydroquinone + Fumarate (R02164, EC 1.3.5.1). Catalysed by succinate dehydrogenase flavoprotein subunit: K8P02_17720; succinate dehydrogenase iron-sulfur subunit: K8P02_17725; succinate dehydrogenase cytochrome b subunit: K8P02_17715.
(7) Succinate <=> Succinyl-CoA. Reaction R00405. No gene is listed for this step.
(8) Succinyl-CoA <=> 2-Oxoglutarate. 2 Reduced ferredoxin + Succinyl-CoA + CO2 + 2 H+ <=> 2 Oxidized ferredoxin + 2-Oxoglutarate + CoA (R01197, EC 1.2.7.11, 1.2.7.3). Catalysed by 2-oxoglutarate/2-oxoacid ferredoxin oxidoreductase subunit alpha: K8P02_04745, K8P02_16975; 2-oxoglutarate/2-oxoacid ferredoxin oxidoreductase subunit beta: K8P02_04740, K8P02_16980; 2-oxoglutarate ferredoxin oxidoreductase subunit delta: K8P02_04750; 2-oxoglutarate ferredoxin oxidoreductase subunit gamma: K8P02_04735.
(9) 2-Oxoglutarate <=> Isocitrate. Reaction R00267 (icd), as in step 3 of module M00010.
(10) Isocitrate => cis-Aconitate. Reaction R01900 (K8P02_01380), as in step 2 of module M00010.
(11) cis-Aconitate => Citrate. Reaction R01325 (K8P02_01380), as in step 2 of module M00010.
(12) Citrate => (3S)-Citryl-CoA. Reaction R01322. No gene is listed for this step.
(13) (3S)-Citryl-CoA => Oxaloacetate + Acetyl-CoA. Reaction R00354. No gene is listed for this step.

## Semi-phosphorylative Entner-Doudoroff pathway, gluconate => glycerate-3P (module M00308, partly present)
(1) D-Gluconic acid => 2-Dehydro-3-deoxy-D-gluconate. Reaction R01538. No gene is listed for this step.
(2) 2-Dehydro-3-deoxy-D-gluconate => 2-Dehydro-3-deoxy-6-phospho-D-gluconate. ATP + 2-Dehydro-3-deoxy-D-gluconate <=> ADP + 2-Dehydro-3-deoxy-6-phospho-D-gluconate (R01541, EC 2.7.1.45). Catalysed by 2-dehydro-3-deoxygluconokinase: K8P02_04065, K8P02_06145.
(3) 2-Dehydro-3-deoxy-6-phospho-D-gluconate <=> D-Glyceraldehyde 3-phosphate + Pyruvate (R05605, EC 4.1.2.14). Catalysed by 2-dehydro-3-deoxyphosphogluconate aldolase / (4S)-4-hydroxy-2-oxoglutarate aldolase: K8P02_06155.
(4) D-Glyceraldehyde 3-phosphate <=> 3-Phospho-D-glyceroyl phosphate. Reaction R01061 (gap), as in step 6 of module M00001.
(5) 3-Phospho-D-glyceroyl phosphate <=> 3-Phospho-D-glycerate. Reaction R01512 (K8P02_12230), as in step 7 of module M00001.

## Propanoyl-CoA metabolism, propanoyl-CoA => succinyl-CoA (module M00741, partly present)
(1) Propanoyl-CoA => (S)-Methylmalonyl-CoA. ATP + Propanoyl-CoA + HCO3- <=> ADP + Orthophosphate + (S)-Methylmalonyl-CoA (R01859, EC 6.4.1.3). Catalysed by propionyl-CoA carboxylase beta subunit: K8P02_13075, K8P02_20145.
(2) (S)-Methylmalonyl-CoA => (R)-Methylmalonyl-CoA. (R)-Methylmalonyl-CoA <=> (S)-Methylmalonyl-CoA (R02765, EC 5.1.99.1). Catalysed by methylmalonyl-CoA/ethylmalonyl-CoA epimerase: mce (K8P02_12300).
(3) (R)-Methylmalonyl-CoA <=> Succinyl-CoA (R00833, EC 5.4.99.2). Catalysed by methylmalonyl-CoA mutase: scpA (K8P02_13515), mutA (K8P02_13520).

## Further reactions
- Acetyl-CoA => Malonyl-CoA. ATP + Acetyl-CoA + HCO3- <=> ADP + Orthophosphate + Malonyl-CoA (R00742, EC 6.4.1.2). Catalysed by acetyl-CoA carboxylase, biotin carboxylase subunit: accC (K8P02_13065), accC (K8P02_20150).
- (2S)-Ethylmalonyl-CoA <=> (2R)-Ethylmalonyl-CoA (R09979, EC 5.1.99.1). Catalysed by methylmalonyl-CoA/ethylmalonyl-CoA epimerase: mce.
- D-Erythrose 4-phosphate + Glycerone phosphate => Sedoheptulose 1,7-bisphosphate. Sedoheptulose 1,7-bisphosphate <=> Glycerone phosphate + D-Erythrose 4-phosphate (R01829, EC 4.1.2.13). Catalysed by fructose-bisphosphate aldolase, class II: K8P02_12335; fructose-bisphosphate aldolase, class I: K8P02_11905.
- Hydrogen peroxide => Oxygen. 2 Hydrogen peroxide <=> Oxygen + 2 H2O (R00009, EC 1.11.1.6). Catalysed by catalase: K8P02_03570.
- Glycine => L-Serine. 5,10-Methylenetetrahydrofolate + Glycine + H2O <=> Tetrahydrofolate + L-Serine (R00945, EC 2.1.2.1). Catalysed by glycine hydroxymethyltransferase: K8P02_08210.
- Hydroxypyruvate => D-Glycerate. D-Glycerate + NAD+ <=> Hydroxypyruvate + NADH + H+ (R01388, EC 1.1.1.29). Catalysed by glycerate dehydrogenase: K8P02_09080.
- Acetate => Acetyl-CoA. ATP + Acetate + CoA <=> AMP + Diphosphate + Acetyl-CoA (R00235, EC 6.2.1.1). Catalysed by acetyl-CoA synthetase: K8P02_20800.
- Formate + Tetrahydrofolate => 10-Formyltetrahydrofolate. Tetrahydrofolate + Formate + ATP <=> ADP + Orthophosphate + 10-Formyltetrahydrofolate (R00943, EC 6.3.4.3). Catalysed by formate--tetrahydrofolate ligase: K8P02_08220.
- 10-Formyltetrahydrofolate => 5,10-Methenyltetrahydrofolate. 5,10-Methenyltetrahydrofolate + H2O <=> 10-Formyltetrahydrofolate + H+ (R01655, EC 3.5.4.9). Catalysed by methylenetetrahydrofolate dehydrogenase (NADP+) / methenyltetrahydrofolate cyclohydrolase: folD (K8P02_11665); methenyltetrahydrofolate cyclohydrolase: K8P02_15585.
- 5,10-Methenyltetrahydrofolate => 5,10-Methylenetetrahydrofolate. 5,10-Methylenetetrahydrofolate + NADP+ <=> 5,10-Methenyltetrahydrofolate + NADPH (R01220, EC 1.5.1.5). Catalysed by methylenetetrahydrofolate dehydrogenase (NADP+) / methenyltetrahydrofolate cyclohydrolase: folD.
- 5,10-Methylenetetrahydrofolate => 5-Methyltetrahydrofolate. 5-Methyltetrahydrofolate + NAD+ <=> 5,10-Methylenetetrahydrofolate + NADH + H+ (R07168, EC 1.5.1.54). Catalysed by methylenetetrahydrofolate reductase (NADH): metF (K8P02_15250).
- Oxaloacetate => Phosphoenolpyruvate. ATP + Oxaloacetate <=> ADP + Phosphoenolpyruvate + CO2 (R00341, EC 4.1.1.49). Catalysed by phosphoenolpyruvate carboxykinase (ATP): pckA (K8P02_16990).
- D-Ribose 5-phosphate <=> 5-Phospho-alpha-D-ribose 1-diphosphate. ATP + D-Ribose 5-phosphate <=> AMP + 5-Phospho-alpha-D-ribose 1-diphosphate (R01049, EC 2.7.6.1). Catalysed by ribose-phosphate pyrophosphokinase: K8P02_08160.
- (Z)-But-2-ene-1,2,3-tricarboxylate <=> (2S,3R)-3-Hydroxybutane-1,2,3-tricarboxylate. (2S,3R)-3-Hydroxybutane-1,2,3-tricarboxylate <=> (Z)-But-2-ene-1,2,3-tricarboxylate + H2O (R04425, EC 4.2.1.99). Catalysed by aconitate hydratase A / 2-methylisocitrate dehydratase: K8P02_01380.
- 2-Oxoglutarate => Succinyl-CoA. 2-Oxoglutarate + CoA + NAD+ <=> Succinyl-CoA + CO2 + NADH + H+ (R08549, EC 1.2.1.105). Catalysed by dihydrolipoyl dehydrogenase: lpdA; 2-oxoglutarate dehydrogenase E2 component (dihydrolipoamide succinyltransferase): K8P02_04680.
- alpha-D-Glucose 6-phosphate <=> beta-D-Fructose 6-phosphate (R02740, EC 5.3.1.9). Catalysed by glucose-6-phosphate isomerase: K8P02_13565; glucose-6-phosphate isomerase, archaeal: K8P02_10760, K8P02_10775.
- L-Serine => Ammonia + Pyruvate. L-Serine <=> Pyruvate + Ammonia (R00220, EC 4.3.1.17). Catalysed by L-serine dehydratase: K8P02_03605.

## Modules complete in this genome
- Serine biosynthesis, glycerate-3P => serine (M00020)
- Cysteine biosynthesis, serine => cysteine (M00021)
- Citrate cycle, first carbon oxidation, oxaloacetate => 2-oxoglutarate (M00010)
- Glycolysis, core module involving three-carbon compounds (M00002)
- Pentose phosphate pathway (Pentose phosphate cycle) (M00004)
- PRPP biosynthesis, ribose-5P => PRPP (M00005)
- Pentose phosphate pathway, oxidative phase, glucose-6P => ribulose-5P (M00006)
- Glycolysis (Embden-Meyerhof pathway), glucose => pyruvate (M00001)
- Pentose phosphate pathway, non-oxidative phase, fructose-6P => ribose-5P (M00007)
- Glycine cleavage system (M00621)
- Phosphate acetyltransferase-acetate kinase pathway, acetyl-CoA => acetate (M00579)
- Pyruvate oxidation, pyruvate => acetyl-CoA (M00307)
- CAM (Crassulacean acid metabolism), light (M00169)
